1203465.3 (emmamglass/ProbioticsAndWomensHealth): Selenocompound metabolism
Organism: Bacteroides timonensis AP1
5 reactions and 23 genes.
The model file names no subsystems; reactions are grouped by the subsystem or pathway that their identifiers have in BiGG, VMH, KEGG or MetaCyc, so a group may be only a fragment of its pathway.
Identifiers like myn:MyAD_13165 are KEGG genes, often of other species, which seem to stand in for this genome's matching genes.

reaction | equation | compartment | EC | gene rule | PMID
rxn32752_c: Hydrogen selenide:NADP+ oxidoreductase | Selenite + 3 NADPH + 4 H+ <-> Selenide + 3 H2O + 3 NADP | cytosol | 1.8.1.-, 1.8.1.9 | myn:MyAD_13165 or riv:Riv7116_3851 or req:REQ_25220 or mmi:MMAR_2277 or mjd:JDM601_2244 or mhas:MHAS_02123 or daf:Desaf_2502 or tfa:BW733_11380 or bcel:BcellWH2_04345 | -
rxn16213_c: methaneselenol:NADP+ oxidoreductase | Methylselenic acid + 2 NADPH + 3 H+ <-> Methaneselenol + 2 H2O + 2 NADP | cytosol | 1.8.1.9 | myn:MyAD_13165 or riv:Riv7116_3851 or req:REQ_25220 or mmi:MMAR_2277 or mjd:JDM601_2244 or mhas:MHAS_02123 or daf:Desaf_2502 or tfa:BW733_11380 or bcel:BcellWH2_04345 | -
rxn03379_c: Selenocystathionine L-homocysteine-lyase (deaminating) | Selenocystathionine + H2O <-> Selenohomocysteine + NH3 + Pyruvate | cytosol | 4.4.1.8 | bcel:BcellWH2_04086 or bth:BT_1398 or bcel:BcellWH2_05006 | -
rxn16206_c: 5-methyltetrahydropteroyltri-L-glutamate:L-selenohomocysteine Se-methyltransferase | 5-Methyltetrahydropteroyltri-L-glutamate + Selenohomocysteine <-> Tetrahydropteroyltri-L-glutamate + Selenomethionine | cytosol | 2.1.1.13, 2.1.1.14 | bis:DXK01_020145 or daa:AKL17_2636 or parc:CI960_12965 | -
rxn23129_c: ATP:selenate adenylyltransferase | Selenate + ATP <-> PPi + Adenylylselenate | cytosol | 2.7.7.4 | apb:SAR116_1532 or bcel:BcellWH2_00896 or sse:Ssed_2960 or kna:B0W47_02390 or bcel:BcellWH2_00895 or kqi:F1D05_05550 or ckl:CKL_1795 or alus:STSP2_00020 | -